SRR9205976.asm1 (Gibbons-Lab/2021_microbiome_course_data): Transport, extracellular
Organism: an organism or community that the file does not name
32 reactions and 20 genes.
The model file names no subsystems; reactions are grouped by the subsystem or pathway that their identifiers have in BiGG, VMH, KEGG or MetaCyc, so a group may be only a fragment of its pathway.

1. Acetaldehyde reversible transport
   Acetaldehyde [extracellular space] <-> Acetaldehyde [cytosol]
   Genes: none (spontaneous)

2. Transport of N-Acetyl-L-Glutamate, Diffusion
   N-Acetyl-L-glutamate [cytosol] <-> N-Acetyl-L-glutamate [extracellular space]

3. N-acetyl-D-mannosamine transport via PTS
   N-Acetyl-D-mannosamine [extracellular space] + Phosphoenolpyruvate [cytosol] -> N-Acetyl-D-mannosamine 6-phosphate [cytosol] + Pyruvate [cytosol]
   Genes: k141_44_62

4. 2 oxoglutarate reversible transport via symport
   2-Oxoglutarate [extracellular space] + H+ [extracellular space] -> 2-Oxoglutarate [cytosol] + H+ [cytosol]
   Genes: k141_60_203

5. L alanine reversible transport via proton symport
   L-Alanine [extracellular space] + H+ [extracellular space] -> L-Alanine [cytosol] + H+ [cytosol]
   Genes: k141_25_233

6. Alanine-Sodium symporter
   L-Alanine [extracellular space] + Sodium [extracellular space] -> L-Alanine [cytosol] + Sodium [cytosol]
   Genes: k141_25_233 or k141_25_314

7. L-asparagine transport in via sodium symport
   L-Asparagine [extracellular space] + Sodium [extracellular space] -> L-Asparagine [cytosol] + Sodium [cytosol]
   Genes: k141_25_314

8. Benzoate transport (diffusion)
   Benzoate [extracellular space] <-> Benzoate [cytosol]
   Genes: none (spontaneous)

9. CAATPS
   ATP [cytosol] + 2 Calcium [cytosol] + H2O [cytosol] -> ADP [cytosol] + 2 Calcium [extracellular space] + H+ [extracellular space] + Phosphate [cytosol]
   Genes: k141_5_214

10. CO2 transporter via diffusion
   CO2 [extracellular space] <-> CO2 [cytosol]
   Genes: k141_60_77 (can also be spontaneous)

11. Ethanolamine transport via diffusion  extracellular
   Ethanolamine [extracellular space] <-> Ethanolamine [cytosol]

12. Iron  II  transport
   Fe2+ [extracellular space] -> Fe2+ [cytosol]
   Genes: k141_38_34 or k141_38_446 or k141_44_44 or k141_7_86

13. Formate transport via diffusion
   Formate [cytosol] -> Formate [extracellular space]
   Genes: k141_26_169

14. Glycoaldehydye reversible transport
   Glycolaldehyde [extracellular space] <-> Glycolaldehyde [cytosol]

15. Glyceraldehyde facilitated diffusion
   D-Glyceraldehyde [extracellular space] <-> D-Glyceraldehyde [cytosol]
   Genes: k141_60_77

16. Glycerol transport via channel
   Glycerol [cytosol] <-> Glycerol [extracellular space]
   Genes: k141_60_77

17. Glycine reversible transport via proton symport
   Glycine [extracellular space] + H+ [extracellular space] -> Glycine [cytosol] + H+ [cytosol]
   Genes: k141_25_233

18. Glycine transport via sodium symport
   Glycine [extracellular space] + Sodium [extracellular space] -> Glycine [cytosol] + Sodium [cytosol]
   Genes: k141_25_233 or k141_25_314

19. Guanine transport
   Guanine [extracellular space] <-> Guanine [cytosol]
   Genes: k141_60_33

20. H2O transport via diffusion
   H2O [extracellular space] <-> H2O [cytosol]
   Genes: k141_60_77 (can also be spontaneous)

21. HMR 9638
   4-Aminobutanal [cytosol] <-> 4-Aminobutanal [extracellular space]

22. Lactose transport via proton symport
   H+ [extracellular space] + Lactose [extracellular space] -> H+ [cytosol] + Lactose [cytosol]

23. D mannose transport in via proton symport
   H+ [extracellular space] + D-Mannose [extracellular space] -> H+ [cytosol] + D-Mannose [cytosol]
   Genes: k141_25_205 or k141_28_19

24. Sodium proton antiporter  HNA is 11
   H+ [extracellular space] + Sodium [cytosol] -> H+ [cytosol] + Sodium [extracellular space]
   Genes: k141_25_463 or k141_39_19 or k141_5_143 or k141_5_180

25. Ammonia reversible transport
   Ammonium [extracellular space] <-> Ammonium [cytosol]
   Genes: k141_60_77

26. NO transport (diffusion)
   Nitric oxide [extracellular space] <-> Nitric oxide [cytosol]

27. Octadecenoate  n C181  transport in via uniport
   Octadecenoate (n-C18:1) [extracellular space] <-> Octadecenoate (n-C18:1) [cytosol]

28. Heme transport
   Protoheme [extracellular space] <-> Protoheme [cytosol]

29. Phosphate reversible transport via symport
   H+ [extracellular space] + Phosphate [extracellular space] -> H+ [cytosol] + Phosphate [cytosol]
   Genes: k141_25_238

30. Spermidine transport in via proton antiport
   H+ [extracellular space] + Spermidine [cytosol] -> H+ [cytosol] + Spermidine [extracellular space]
   Genes: k141_38_176

31. Thymine reversible transport via facilated diffusion
   Thymine [extracellular space] <-> Thymine [cytosol]
   Genes: k141_60_33

32. Uracil transport via facilated diffusion
   Uracil [extracellular space] <-> Uracil [cytosol]
   Genes: k141_60_33